AGORA2 Salmonella enterica subsp enterica serovar Newport str CVM 19536: Nitrogen metabolism
Organism: Salmonella enterica subsp enterica serovar Newport str CVM 19536
4 reactions and 5 genes.

- H2O + NAD+ + Ammonium <=> 2 H+ + Hydroxylamine + NADH in the cytosol. NADH:hydroxylamine oxidoreductase, encoded by WP_000458785.1 or SEEN536_RS26150.
- NADH + 2 Nitric oxide + 2 O2 => H+ + NAD+ + 2 Nitrate in the cytosol. nitric oxide dioxygenase (EC 1.14.12.17), encoded by 859196.3.948_87.peg.
- NADPH + 2 Nitric oxide + 2 O2 => H+ + NADP+ + 2 Nitrate in the cytosol. nitric oxide dioxygenase (EC 1.14.12.17), encoded by 859196.3.948_87.peg.
- H2O + 2 H+ + (-)-Ureidoglycolate => CO2 + glyoxylate + 2 Ammonium in the cytosol. Ureidoglycolate hydrolase (EC 3.5.3.19), encoded by WP_000764658.1 or SEEN536_RS40360.